Propanoate metabolism in Corynebacterium jeikeium K411
Subsystem of KBase model GCF_000006605.1, a genome-scale metabolic model of Corynebacterium jeikeium K411. It holds 5 reactions and 4 genes.
The model file names no subsystems; reactions are grouped by the subsystem or pathway that their identifiers have in BiGG, VMH, KEGG or MetaCyc, so a group may be only a fragment of its pathway.

- ATP + Propionate <-> ADP + Propionyl phosphate in the cytosol. ATP:propanoate phosphotransferase (EC 2.7.2.1, 2.7.2.15), encoded by JK_RS01280.
- Phosphate + Propionyl-CoA <-> CoA + Propionyl phosphate in the cytosol. propanoyl-CoA:phosphate propanoyltransferase (EC 2.3.1.-, 2.3.1.222, 2.3.1.8), encoded by JK_RS01275.
- CoA + 2-Oxobutyrate -> Formate + Propionyl-CoA in the cytosol. propanoyl-CoA:formate C-propanoyltransferase (EC 2.3.1.-, 2.3.1.54), no gene assigned.
- H2O + Oxaloacetate + Propionyl-CoA -> CoA + H+ + 2-Methylcitrate in the cytosol. propanoyl-CoA:oxaloacetate C-propanoyltransferase (thioester-hydrolysing, 1-carboxyethyl-forming) (EC 2.3.3.5, 4.1.3.31), encoded by JK_RS08500.
- 2-Methylcitrate <-> H2O + cis-2-Methylaconitate in the cytosol. 2-Hydroxybutane-1,2,3-tricarboxylate hydro-lyase (EC 4.2.1.79), encoded by JK_RS08505.

Genes: JK_RS08500, JK_RS01275, JK_RS08505, JK_RS01280